# Protein export - Bifidobacterium longum subsp. infantis ATCC 15697 (JGI)
KEGG pathway bln03060
Organism: Bifidobacterium longum subsp. infantis ATCC 15697 (JGI) (Prokaryotes > Bacteria > Actinomycetota > Bifidobacterium)
The steps and any description are KEGG's general ones. This genome's genes are matched to them by orthology.
Class: Genetic Information Processing > Folding, sorting and degradation

Genes
- Blon_2217: preprotein translocase, SecY subunit [K03076]
- Blon_1265: preprotein translocase, SecE subunit [K03073]
- Blon_2296: preprotein translocase, SecE subunit [K03073]
- Blon_1089: preprotein translocase, SecG subunit [K03075]
- Blon_1266: preprotein translocase, SecG subunit [K03075]
- Blon_1159: preprotein translocase YajC subunit [K03210]
- Blon_1425: 60 kDa inner membrane insertion protein [K03217]
- Blon_2496: 60 kDa inner membrane insertion protein [K03217]
- Blon_0952: preprotein translocase, SecA subunit [K03070; EC 7.4.2.8]
- Blon_0391: signal recognition particle protein [K03106; EC 3.6.5.4]
- ffs (Blon_R0005): SRP RNA; RNA component of signal recognition particle [K01983]
- Blon_0222: signal recognition particle-docking protein FtsY [K03110]
- Blon_0421: signal peptidase I [K03100; EC 3.4.21.89]
- Blon_0804: lipoprotein signal peptidase [K03101; EC 3.4.23.36]
